One subsystem of AGORA2 Helicobacter pylori Shi417, a genome-scale metabolic model of Helicobacter pylori Shi417, version 2.01: 10 reactions and 1 gene.
Reactions are grouped by the subsystem they have in other AGORA2 strains.

reaction | equation | compartment | EC | gene rule | PMID
Cobinamide adenyltransferase | ATP + Cobinamide + H+ <=> Adenosyl cobinamide + triphosphate(5-) | cytoplasm | 2.5.1.17 | - | -
Adenosyl cobinamide kinase | Adenosyl cobinamide + ATP => Adenosyl cobinamide phosphate + ADP + H+ | cytoplasm | 2.7.1.156 | - | -
Adenosyl cobinamide phosphate guanyltransferase | Adenosyl cobinamide phosphate + GTP + H+ => Adenosine-GDP-cobinamide + Diphosphate | cytoplasm | 2.7.1.156 | - | -
Adenosylcobalamin 5-phosphate synthase | Adenosine-GDP-cobinamide + N1-(alpha-D-ribosyl)-5,6-dimethylbenzimidazole => Adenosylcobalamin + GMP + H+ | cytoplasm | 3.1.3.73 | - | -
Oxygen Independent coproporphyrinogen-III oxidase | 2 S-Adenosyl-L-methionine + Coproporphyrinogen III => 2 CO2 + 2 5-Deoxyadenosine + 2 L-methionine + Protoporphyrinogen IX | cytoplasm | 1.3.99.22 | HPSH417_RS03155 | -
protoporphyrinogen oxidase (anaerobic) | 3 Fumarate + Protoporphyrinogen IX => Protoporphyrin + 3 Succinate | cytoplasm | 1.3.3.4 | - | -
alpha-ribazole 5-phosphate phosphatase | N1-(5-Phospho-alpha-D-ribosyl)-5,6-dimethylbenzimidazole + H2O => phosphate + N1-(alpha-D-ribosyl)-5,6-dimethylbenzimidazole | cytoplasm | 3.1.3.- | - | -
uroporphyrinogen methyltransferase | 2 S-Adenosyl-L-methionine + Uroporphyrinogen III => 2 S-Adenosyl-L-homocysteine + dihydrosirohydrochlorin + H+ | cytoplasm | 2.1.1.107 | - | -
sirohydrochlorin dehydrogenase (NAD) | dihydrosirohydrochlorin + NAD+ => H+ + NADH + sirohydrochlorin | cytoplasm | 1.3.1.76, 2.1.1.107 | - | -
sirohydrochlorin ferrochelatase | Fe2+ + sirohydrochlorin => 3 H+ + Siroheme | cytoplasm | 2.1.1.107, 1.3.1.76, 4.99.1.4 | - | -

Subsystem: Vitamin B12 metabolism